Inositol phosphate metabolism in Escherichia coli MS 119 7
Subsystem of AGORA2 Escherichia coli MS 119 7, a genome-scale metabolic model of Escherichia coli MS 119 7, version 2.01. It holds 11 reactions and 10 genes.

reaction | equation | compartment | EC | gene rule | PMID
HMR_6549: 1-Phosphatidyl-1D-Myo-Inositol-3, 4-Bisphosphate 4-Phosphohydrolase | H2O + 1-phosphatidyl-1D-myo-inositol 3,4-bisphosphate(5-) → 1-phosphatidyl-1D-myo-inositol 3-phosphate(3-) + phosphate | cytosol | 3.1.3.66 | HMPREF9346_RS18175 | -
MI145PK: Inositol-1, 4, 5-Trisphosphate 3-Kinase | ATP + 1D-myo-inositol 1,4,5-trisphosphate(6-) → ADP + H+ + 1D-myo-inositol 1,3,4,5-tetrakisphosphate(8-) | cytosol | - | HMPREF9346_RS07855 or WP_000570540.1 | -
MI1345PP: Inositol-1, 3, 4, 5-Trisphosphate 5-Phosphatase | H2O + 1D-myo-inositol 1,3,4,5-tetrakisphosphate(8-) → 1D-myo-inositol 1,3,4-trisphosphate(6-) + phosphate | cytosol | - | WP_000589439.1 | -
MI145PP: Inositol-1, 4, 5-Trisphosphate 5-Phosphatase | H2O + 1D-myo-inositol 1,4,5-trisphosphate(6-) → (1R,2R,3R,4R,5R,6S)-2,3,5,6-tetrahydroxy-4-(phosphonatooxy)cyclohexyl phosphate + phosphate | cytosol | - | WP_000589439.1 | -
MI1PP: Myo-Inositol 1-Phosphatase | H2O + 1D-myo-inositol 1-phosphate(2-) → myo-inositol + phosphate | cytosol | 3.1.3.25 | HMPREF9346_RS20555 | -
MI34PP: Inositol-3, 4-Bisphosphate 4-Phosphatase | H2O + 1D-myo-Inositol 3,4-bisphosphate → 1D-myo-inositol 3-phosphate(2-) + phosphate | cytosol | 3.1.3.66 | HMPREF9346_RS18175 | -
MI3PP: Myo-Inositol 3-Phosphatase | H2O + 1D-myo-inositol 3-phosphate(2-) → myo-inositol + phosphate | cytosol | 3.1.3.25 | HMPREF9346_RS20555 | -
MI4PP: Myo-Inositol 4-Phosphatase | H2O + 1D-myo-inositol 4-phosphate(2-) → myo-inositol + phosphate | cytosol | 3.1.3.25 | HMPREF9346_RS20555 | -
MINOHPPH: myo-Inositol-hexakisphosphate 6-phosphohydrolase | H2O + myo-inositol hexakisphosphate(12-) ⇌ myo-inositol 1,3,4,5,6-pentakisphosphate(10-) + phosphate | cytosol | - | WP_001132955.1 or HMPREF9346_RS04555 | -
PITPPH: Phosphatidylinositol-3,4,5-trisphosphate 3-phosphohydrolase | H2O + 1-phosphatidyl-1D-myo-inositol 3,4,5-trisphosphate(7-) ⇌ phosphatidylinositol 4,5-bisphosphate + phosphate | cytosol | - | WP_000949112.1 | -
PMIPPT: ATP:1-phosphatidyl-1D-myo-inositol-4-phosphate 5-phosphotransferase | ATP + 1-phosphatidyl-1D-myo-inositol 4-phosphate(3-) ⇌ ADP + H+ + phosphatidylinositol 4,5-bisphosphate | cytosol | - | WP_000818618.1 or WP_000193393.1 | -